TCA cycle in an organism or community that the file does not name
Subsystem of iLB1025 (pwendering/respiration_modelling), a genome-scale metabolic model of an organism or community that the file does not name. It holds 3 reactions and 2 genes.
The model file names no subsystems; reactions are grouped by the subsystem or pathway that their identifiers have in BiGG, VMH, KEGG or MetaCyc, so a group may be only a fragment of its pathway.

- cis-Aconitate + H2O <-> Citrate in the mitochondrion. Citrate hydro-lyase (cis-aconitate-forming), encoded by 303669.
- cis-Aconitate + H2O <-> Isocitrate in the mitochondrion. Isocitrate hydro-lyase (cis-aconitate-forming), encoded by 303669.
- L-Malate + NADP+ <-> CO2 + NADPH + Pyruvate in the peroxisome. Malate:NADP oxidoreductase (decarboxylating), encoded by 308042.

Genes: 303669, 308042